new_model_v2 (LewisLabUCSD/celegans_reconciliation): Fatty acid Elongation
Organism: an organism or community that the file does not name
8 reactions and 6 genes.

- Nicotinamide adenine dinucleotide phosphate + trans-Dec-2-enoyl-CoA → H+ + Nicotinamide adenine dinucleotide phosphate - reduced + decanoyl-CoA in the mitochondrion. RXN909_326_m (EC 1.3.1.38), encoded by (Y48A6B.9) or (W09H1.5). proteins: Y48A6B.9, W09H1.5
- Nicotinamide adenine dinucleotide phosphate + trans-Tetradec-2-enoyl-CoA → H+ + Nicotinamide adenine dinucleotide phosphate - reduced + Tetradecanoyl-CoA (n-C14:0CoA) in the mitochondrion. RXN909_328_m (EC 1.3.1.38), encoded by (Y48A6B.9) or (W09H1.5). proteins: Y48A6B.9, W09H1.5
- Nicotinamide adenine dinucleotide phosphate + trans-Hex-2-enoyl-CoA → H+ + Nicotinamide adenine dinucleotide phosphate - reduced + Hexanoyl-CoA (n-C6:0CoA) in the mitochondrion. RXN909_324_m (EC 1.3.1.38), encoded by (Y48A6B.9) or (W09H1.5). proteins: Y48A6B.9, W09H1.5
- Nicotinamide adenine dinucleotide phosphate + trans-Hexadec-2-enoyl-CoA → H+ + Nicotinamide adenine dinucleotide phosphate - reduced + Palmitoyl-CoA (n-C16:0CoA) in the mitochondrion. RXN909_329_m (EC 1.3.1.38), encoded by (Y48A6B.9) or (W09H1.5). proteins: Y48A6B.9, W09H1.5
- H2O + Palmitoyl-CoA (n-C16:0CoA) → Coenzyme A + Hexadecanoate (n-C16:0) in the nucleus. palmitoyl[protein] hydrolase (EC 3.1.2.22), encoded by (F44C4.5) or (T05E7.1) or (K05B2.4) or (W03D8.8). proteins: F44C4.5, T05E7.1, K05B2.4, W03D8.8
- H2O + Palmitoyl-CoA (n-C16:0CoA) → Coenzyme A + Hexadecanoate (n-C16:0) in the cytosol. palmitoyl[protein] hydrolase (EC 3.1.2.22), encoded by (F44C4.5) or (T05E7.1) or (K05B2.4) or (W03D8.8). proteins: F44C4.5, T05E7.1, K05B2.4, W03D8.8
- Nicotinamide adenine dinucleotide phosphate + trans-Dodec-2-enoyl-CoA → H+ + Nicotinamide adenine dinucleotide phosphate - reduced + Dodecanoyl-CoA (n-C12:0CoA) in the mitochondrion. RXN909_327_m (EC 1.3.1.38), encoded by (Y48A6B.9) or (W09H1.5). proteins: Y48A6B.9, W09H1.5
- Nicotinamide adenine dinucleotide phosphate + trans-Oct-2-enoyl-CoA → H+ + Nicotinamide adenine dinucleotide phosphate - reduced + Octanoyl-CoA (n-C8:0CoA) in the mitochondrion. RXN909_325_m (EC 1.3.1.38), encoded by (Y48A6B.9) or (W09H1.5). proteins: Y48A6B.9, W09H1.5